# Cardiolipin Biosynthesis CL(i-13:0/15:0/17:0/i-21:0) (SMP0311822)

Organism: Mus musculus
Category: Metabolite Pathway / Metabolic

## Description
Cardiolipin (CL) is an important component of the inner mitochondrial membrane where it constitutes about 20% of the total lipid composition. It is essential for the optimal function of numerous enzymes that are involved in mitochondrial energy metabolism (Wikipedia). Cardiolipin biosynthesis occurs mainly in the mitochondria, but there also exists an alternative synthesis route for CDP-diacylglycerol that takes place in the endoplasmic reticulum. This second route may supplement this pathway. All membrane-localized enzymes are coloured dark green in the image. First, dihydroxyacetone phosphate (or glycerone phosphate) from glycolysis is used by the cytosolic enzyme glycerol-3-phosphate dehydrogenase [NAD(+)] to synthesize sn-glycerol 3-phosphate. Second, the mitochondrial outer membrane enzyme glycerol-3-phosphate acyltransferase esterifies an acyl-group to the sn-1 position of sn-glycerol 3-phosphate to form 1-acyl-sn-glycerol 3-phosphate (lysophosphatidic acid or LPA). Third, the enzyme 1-acyl-sn-glycerol-3-phosphate acyltransferase converts LPA into phosphatidic acid (PA or 1,2-diacyl-sn-glycerol 3-phosphate) by esterifying an acyl-group to the sn-2 position of the glycerol backbone. PA is then transferred to the inner mitochondrial membrane to continue cardiolipin synthesis. Fourth, magnesium-dependent phosphatidate cytidylyltransferase catalyzes the conversion of PA into CDP-diacylglycerol. Fifth, CDP-diacylglycerol--glycerol-3-phosphate 3-phosphatidyltransferase synthesizes phosphatidylglycerophosphate (PGP). Sixth, phosphatidylglycerophosphatase and protein-tyrosine phosphatase dephosphorylates PGP to form phosphatidylglycerol (PG). Last, cardiolipin synthase catalyzes the synthesis of cardiolipin by transferring a phosphatidyl group from a second CDP-diacylglycerol to PG. It requires a divalent metal cation cofactor.

## Proteins
Glycerol-3-phosphate dehydrogenase [NAD(+)], cytoplasmic (Gpd1, P13707); Glycerol-3-phosphate dehydrogenase [NAD(+)], cytoplasmic (Gpd1, Q5DTS5); 1-Acyl-sn-glycerol-3-phosphate acyltransferase epsilon (Agpat5, Q9D1E8); 1-acyl-sn-glycerol-3-phosphate acyltransferase epsilon (Agpat5, Q8CGN6); Phosphatidate cytidylyltransferase 2 (Cds2, Q99L43); Phosphatidate cytidylyltransferase 2 (Cds2, Q6NSU1); CDP-diacylglycerol--glycerol-3-phosphate 3-phosphatidyltransferase, mitochondrial (Pgs1, Q8BHF7); CDP-diacylglycerol--glycerol-3-phosphate 3-phosphatidyltransferase, mitochondrial (Pgs1, Q8R4R7); Phosphatidylglycerophosphatase and protein-tyrosine phosphatase 1 (Ptpmt1, Q66GT5); Phosphatidylglycerophosphatase and protein-tyrosine phosphatase 1 (Ptpmt1, Q9D622); Glycerol-3-phosphate acyltransferase; Cardiolipin synthase

## Genes in the diagram
Gpam, Crls1

## Metabolites
Coenzyme A; Cytidine monophosphate; Cytidine triphosphate; Dihydroxyacetone phosphate; Glycerol 3-phosphate; Hydrogen Ion; Isotridecanoyl-CoA; LysoPA(i-13:0/0:0); NAD; NADH; Pentadecanoyl-CoA; PG(16:0/16:0); Phosphate; Pyrophosphate; Water

## Reactions among these elements
1. Dihydroxyacetone phosphate + NADH => Glycerol 3-phosphate + NAD; catalyst: Glycerol-3-phosphate dehydrogenase [NAD(+)], cytoplasmic (Gpd1)
2. Isotridecanoyl-CoA + Glycerol 3-phosphate => Coenzyme A + LysoPA(i-13:0/0:0); catalyst: Glycerol-3-phosphate acyltransferase

## References
PMID 3027100, PMID 3755721, PMID 3015943, PMID 1721057, PMID 16682971, PMID 16141072